Transport [vm, ce] in Saccharomyces cerevisiae S288C
Subsystem of Model Exported from COBRA Toolbox (hongzhonglu/yeast_GEM_multi_omics_analysis), a genome-scale metabolic model of Saccharomyces cerevisiae S288C. It holds 8 reactions.

1. 1-phosphatidyl-1D-myo-inositol 3,5-bisphosphate (1-16:0, 2-16:1) transport, vacuolar membrane-cell envelope (r_3949)
   1-phosphatidyl-1D-myo-inositol 3,5-bisphosphate (1-16:0, 2-16:1) (s_3416) <-> 1-phosphatidyl-1D-myo-inositol 3,5-bisphosphate (1-16:0, 2-16:1) (s_3592)  (cytoplasm)

2. 1-phosphatidyl-1D-myo-inositol 3,5-bisphosphate (1-16:1, 2-16:1) transport, vacuolar membrane-cell envelope (r_3950)
   1-phosphatidyl-1D-myo-inositol 3,5-bisphosphate (1-16:1, 2-16:1) (s_3417) <-> 1-phosphatidyl-1D-myo-inositol 3,5-bisphosphate (1-16:1, 2-16:1) (s_3593)  (cytoplasm)

3. 1-phosphatidyl-1D-myo-inositol 3,5-bisphosphate (1-18:0, 2-16:1) transport, vacuolar membrane-cell envelope (r_3951)
   1-phosphatidyl-1D-myo-inositol 3,5-bisphosphate (1-18:0, 2-16:1) (s_3418) <-> 1-phosphatidyl-1D-myo-inositol 3,5-bisphosphate (1-18:0, 2-16:1) (s_3594)  (cytoplasm)

4. 1-phosphatidyl-1D-myo-inositol 3,5-bisphosphate (1-18:1, 2-16:1) transport, vacuolar membrane-cell envelope (r_3952)
   1-phosphatidyl-1D-myo-inositol 3,5-bisphosphate (1-18:1, 2-16:1) (s_3419) <-> 1-phosphatidyl-1D-myo-inositol 3,5-bisphosphate (1-18:1, 2-16:1) (s_3595)  (cytoplasm)

5. 1-phosphatidyl-1D-myo-inositol 3,5-bisphosphate (1-16:0, 2-18:1) transport, vacuolar membrane-cell envelope (r_3953)
   1-phosphatidyl-1D-myo-inositol 3,5-bisphosphate (1-16:0, 2-18:1) (s_3420) <-> 1-phosphatidyl-1D-myo-inositol 3,5-bisphosphate (1-16:0, 2-18:1) (s_3596)  (cytoplasm)

6. 1-phosphatidyl-1D-myo-inositol 3,5-bisphosphate (1-16:1, 2-18:1) transport, vacuolar membrane-cell envelope (r_3954)
   1-phosphatidyl-1D-myo-inositol 3,5-bisphosphate (1-16:1, 2-18:1) (s_3421) <-> 1-phosphatidyl-1D-myo-inositol 3,5-bisphosphate (1-16:1, 2-18:1) (s_3597)  (cytoplasm)

7. 1-phosphatidyl-1D-myo-inositol 3,5-bisphosphate (1-18:0, 2-18:1) transport, vacuolar membrane-cell envelope (r_3955)
   1-phosphatidyl-1D-myo-inositol 3,5-bisphosphate (1-18:0, 2-18:1) (s_3422) <-> 1-phosphatidyl-1D-myo-inositol 3,5-bisphosphate (1-18:0, 2-18:1) (s_3598)  (cytoplasm)

8. 1-phosphatidyl-1D-myo-inositol 3,5-bisphosphate (1-18:1, 2-18:1) transport, vacuolar membrane-cell envelope (r_3956)
   1-phosphatidyl-1D-myo-inositol 3,5-bisphosphate (1-18:1, 2-18:1) (s_3423) <-> 1-phosphatidyl-1D-myo-inositol 3,5-bisphosphate (1-18:1, 2-18:1) (s_3599)  (cytoplasm)